CoA synthesis in Bacteroides vulgatus ATCC 8482
Subsystem of AGORA2 Bacteroides vulgatus ATCC 8482, a genome-scale metabolic model of Bacteroides vulgatus ATCC 8482, version 2.01. It holds 11 reactions and 10 genes.

- apoprotein + Coenzyme A → acyl carrier protein + proton + adenosine 3,5-bismonophosphate(4-) in the cytosol. acyl-carrier protein synthase (EC 2.7.8.7), no gene assigned.
- 3-methyl-2-oxobutanoate + Water + 5,10-Methylenetetrahydrofolate → 2-Dehydropantoate + 5,6,7,8-Tetrahydrofolate in the cytosol. 3-methyl-2-oxobutanoate hydroxymethyltransferase (EC 2.1.2.11), encoded by 435590.9.2828.peg.
- 2-Dehydropantoate + proton + Nicotinamide adenine dinucleotide phosphate - reduced → Nicotinamide adenine dinucleotide phosphate + (R)-Pantoate in the cytosol. 2-dehydropantoate 2-reductase (EC 1.1.1.169), encoded by 435590.9.1252.peg.
- beta-alanine + ATP + (R)-Pantoate → AMP + proton + (R)-Pantothenate + Diphosphate in the cytosol. pantothenate synthase (EC 6.3.2.1), encoded by 435590.9.2990.peg.
- ATP + (R)-Pantothenate → D-4-Phosphopantothenate + ADP + proton in the cytosol. Pantothenate Kinase (EC 2.7.1.33), encoded by 435590.9.2646_9.peg or 435590.9.3946_8.peg.
- D-4-Phosphopantothenate + ATP + L-cysteine → N-((R)-4-Phosphopantothenoyl)-L-cysteine + AMP + proton + Diphosphate in the cytosol. Phosphopantothenate-Cysteine Ligase (EC 6.3.2.-, 6.3.2.5), encoded by 435590.12.peg.3084.
- N-((R)-4-Phosphopantothenoyl)-L-cysteine + proton → Carbon dioxide + Pantetheine 4-phosphate in the cytosol. Phosphopantothenoylcysteine Decarboxylase (EC 4.1.1.36), encoded by 435590.9.2984.peg.
- ATP + proton + Pantetheine 4-phosphate → Dephospho-CoA + Diphosphate in the cytosol. Phosphopantetheine Adenylyltransferase (Ec 2.7.7.3), encoded by 435590.9.1284_15.peg or 435590.9.598_16.peg.
- ATP + Dephospho-CoA → ADP + Coenzyme A + proton in the cytosol. Dephospho Coenzyme A Kinase (EC 2.7.1.24), encoded by 435590.9.3928_12.peg.
- ATP + pantetheine ⇌ ADP + proton + Pantetheine 4-phosphate in the cytosol. ATP:Pantothenate 4-Phosphotransferase (EC 2.7.1.33), encoded by 435590.9.2646_9.peg or 435590.9.3946_8.peg.
- D-4-Phosphopantothenate + CTP + L-cysteine → N-((R)-4-Phosphopantothenoyl)-L-cysteine + CMP + proton + Diphosphate in the cytosol. (R)-4-Phosphopantothenate:L-Cysteine Ligase Ec:6.3.2.5, encoded by 435590.9.2984.peg.

Genes: 435590.9.3928_12.peg, 435590.9.1252.peg, 435590.9.2828.peg, 435590.9.2990.peg, 435590.9.2646_9.peg, 435590.9.3946_8.peg, 435590.9.2984.peg, 435590.12.peg.3084, 435590.9.1284_15.peg, 435590.9.598_16.peg